Organism: Saccharomyces cerevisiae S288C
Source: YMDB

Proteins
Probable 1-acyl-sn-glycerol-3-phosphate acyltransferase (SLC1, YDL052C, P33333); Glycerol-3-phosphate O-acyltransferase 1 (GPT1, YBL011W, P32784); Glycerol-3-phosphate O-acyltransferase 2 (GPT2, YKR067W, P36148); Lysophospholipid acyltransferase (ALE1, YOR175C, Q08548); CDP-diacylglycerol--glycerol-3-phosphate 3-phosphatidyltransferase (PGS1, YCL004W, P25578); Phosphatidate cytidylyltransferase (CDS1, YBR029C, P38221); Cardiolipin synthase (CRD1, YDL142C, Q07560); Lipase 5 (TGL5, YOR081C, Q12043); Lipase 4 (TGL4, YKR089C, P36165); Phosphatidylglycerophosphatase GEP4, mitochondrial (GEP4, YHR100C, P38812); Taz1p (N1NWI7); Cld1p (N1P9W4); Mitochondrial distribution and morphology protein 35 (MDM35, YKL053C-A, O60200); Mitochondrial distribution and morphology protein 10 (MDM10, YAL010C, P18409); Maintenance of mitochondrial morphology protein 1 (MMM1, YLL006W, P41800); Mitochondrial distribution and morphology protein 34 (MDM34, YGL219C, P53083); Phosphatidate cytidylyltransferase, mitochondrial (TAM41, YGR046W, P53230); Protein UPS1, mitochondrial (UPS1, YLR193C, Q05776); Lysophosphatidic acid:oleoyl-CoA acyltransferase 1 (LOA1, YPR139C, Q06508); Mitochondrial distribution and morphology protein 12 (MDM12, YOL009C, Q92328)

Metabolites
Coenzyme A; Glycerol 3-phosphate; Pyrophosphate; LPA(16:0/0:0); Cytidine triphosphate; Palmityl-CoA; Dihydroxyacetone phosphate; Cytidine monophosphate; NADPH; NADP; hexadec-2-enoyl-CoA; palmitoyl-CoA; hydron; water; phosphate; PA(16:0/16:1(9Z)); CL(10:0/14:1(9Z)/20:0/26:1(9Z)); 1-MLCL(0:0/10:0/14:1(9Z)/20:0); 2-MLCL(10:0/14:1(9Z)/20:0/0:0); CDP-DG(10:0/14:1(9Z)); CDP-DG(20:0/26:1(9Z)); PA(10:0/14:1(9Z)); PGP(16:0/16:0); PG(16:0/16:0); Glycerone phosphate

Reactions of these enzymes among the pathway's metabolites
1. PA(10:0/14:1(9Z)) + Hydrogen Ion + Cytidine triphosphate => Pyrophosphate + CDP-DG(10:0/14:1(9Z)); enzyme: Phosphatidate cytidylyltransferase (CDS1), Phosphatidate cytidylyltransferase, mitochondrial (TAM41)
2. CDP-DG(10:0/14:1(9Z)) + Glycerol 3-phosphate => PGP(16:0/16:0) + Hydrogen Ion + Cytidine monophosphate; enzyme: CDP-diacylglycerol--glycerol-3-phosphate 3-phosphatidyltransferase (PGS1)
3. PGP(16:0/16:0) + water => phosphate + PG(16:0/16:0); enzyme: Phosphatidylglycerophosphatase GEP4, mitochondrial (GEP4)
4. PG(16:0/16:0) + CDP-DG(20:0/26:1(9Z)) => Cytidine monophosphate + Hydrogen Ion + CL(10:0/14:1(9Z)/20:0/26:1(9Z)); enzyme: Cardiolipin synthase (CRD1)
5. CL(10:0/14:1(9Z)/20:0/26:1(9Z)) => 1-MLCL(0:0/10:0/14:1(9Z)/20:0); enzyme: Cld1p (N1P9W4)
6. 2-MLCL(10:0/14:1(9Z)/20:0/0:0) => CL(10:0/14:1(9Z)/20:0/26:1(9Z)); enzyme: Taz1p (N1NWI7)

Pathway: Cardiolipin Biosynthesis CL(10:0/14:1(9Z)/20:0/26:1(9Z)) (PW004679)